Cardiolipin Biosynthesis CL(18:1(9Z)/14:0/22:5(4Z,7Z,10Z,13Z,16Z)/16:0) (SMP0651879)

Organism: Rattus norvegicus
Category: Metabolite Pathway / Metabolic
Propagated by homology from SMP0213998

Summary
Cardiolipin (CL) is an important component of the inner mitochondrial membrane where it constitutes about 20% of the total lipid composition. It is essential for the optimal function of numerous enzymes that are involved in mitochondrial energy metabolism (Wikipedia). Cardiolipin biosynthesis occurs mainly in the mitochondria, but there also exists an alternative synthesis route for CDP-diacylglycerol that takes place in the endoplasmic reticulum. This second route may supplement this pathway. All membrane-localized enzymes are coloured dark green in the image. First, dihydroxyacetone phosphate (or glycerone phosphate) from glycolysis is used by the cytosolic enzyme glycerol-3-phosphate dehydrogenase [NAD(+)] to synthesize sn-glycerol 3-phosphate. Second, the mitochondrial outer membrane enzyme glycerol-3-phosphate acyltransferase esterifies an acyl-group to the sn-1 position of sn-glycerol 3-phosphate to form 1-acyl-sn-glycerol 3-phosphate (lysophosphatidic acid or LPA). Third, the enzyme 1-acyl-sn-glycerol-3-phosphate acyltransferase converts LPA into phosphatidic acid (PA or 1,2-diacyl-sn-glycerol 3-phosphate) by esterifying an acyl-group to the sn-2 position of the glycerol backbone. PA is then transferred to the inner mitochondrial membrane to continue cardiolipin synthesis. Fourth, magnesium-dependent phosphatidate cytidylyltransferase catalyzes the conversion of PA into CDP-diacylglycerol. Fifth, CDP-diacylglycerol--glycerol-3-phosphate 3-phosphatidyltransferase synthesizes phosphatidylglycerophosphate (PGP). Sixth, phosphatidylglycerophosphatase and protein-tyrosine phosphatase dephosphorylates PGP to form phosphatidylglycerol (PG). Last, cardiolipin synthase catalyzes the synthesis of cardiolipin by transferring a phosphatidyl group from a second CDP-diacylglycerol to PG. It requires a divalent metal cation cofactor.

References
PMID 15057822, PMID 22673903, PMID 15489334, PMID 15632090